photorespiration in an organism or community that the file does not name
Subsystem of Model Exported from COBRA Toolbox (emilpaulitz/PCM), a genome-scale metabolic model of an organism or community that the file does not name. It holds 7 reactions and 11 genes.

reaction | equation | compartment | EC | gene rule | PMID
R00342: (S)-malate:NAD+ oxidoreductase | NAD+ + Malate <=> NADH + Oxaloacetate + H+, proton | chloroplast | 1.1.1.37 | ATws_4_3G42980 | -
R00945: 5,10-Methylenetetrahydrofolate:glycine hydroxymethyltransferase | H2O, water + Glycine + 5,10-Methylenetetrahydrofolate <=> Serine + 5,6,7,8-Tetrahydrofolate | chloroplast | 2.1.2.1 | ATws_4_4G39800 | -
t_Gl: glycerate transporter | Glycerate [chloroplast] <=> D-glycerate [cytosol] + photorespiration exchange constraint [chloroplast] | several | - | - | -
t_GA: glycolate transporter | Glycolate [chloroplast] <=> Glycolate [cytosol] + photorespiration exchange constraint [chloroplast] | several | - | - | -
GCEAK_h: GCEA kinase | Adenosine 5-triphosphate + Glycerate => Adenosine 5-diphosphate + H+, proton + 3-Phosphoglycerate | chloroplast | 2.7.1.31 | ATws_4_1G72810 | -
RBO_h: RuBisCO | O2, oxygen + Ribulose 1,5-bisphosphate + 3 rubisco carboxylation/oxygenation constraint => 2 H+, proton + 3-Phosphoglycerate + 2-Phosphoglycolate | chloroplast | 4.1.1.39 | (ATws_4_CG10370 and ATws_4_1G60170) or (ATws_4_CG10480 and ATws_4_1G60170) or (ATws_4_CG10550 and ATws_4_1G60170) or (ATws_4_CG10670 and ATws_4_1G60170) or (ATws_4_CG10370 and ATws_4_5G37690) or (ATws_4_CG10370 and ATws_4_5G37700) or (ATws_4_CG10480 and ATws_4_5G37690) or (ATws_4_CG10480 and ATws_4_5G37700) or (ATws_4_CG10550 and ATws_4_5G37690) or (ATws_4_CG10550 and ATws_4_5G37700) or (ATws_4_CG10670 and ATws_4_5G37690) or (ATws_4_CG10670 and ATws_4_5G37700) | -
R01334: 2-phosphoglycolate phosphohydrolase | H2O, water + 2-Phosphoglycolate => Orthophosphate + Glycolate | chloroplast | 3.1.3.18 | ATws_4_5G36320 | -

Genes: ATws_4_3G42980, ATws_4_4G39800, ATws_4_5G36320, ATws_4_1G72810, ATws_4_CG10370, ATws_4_1G60170, ATws_4_CG10480, ATws_4_CG10550, ATws_4_CG10670, ATws_4_5G37690, ATws_4_5G37700